Peptide metabolism in Streptococcus mitis 13 39
Subsystem of AGORA2 Streptococcus mitis 13 39, a genome-scale metabolic model of Streptococcus mitis 13 39, version 2.01. It holds 18 reactions and 3 genes.

- L-alanyl-L-aspartate + H2O <-> L-alanine + L-aspartate in the cytosol. Hydrolysis of L-alanyl-L-aspartate (EC 3.4.11.23), encoded by (D065_RS13055 or WP_004259611.1) or D065_RS15725.
- L-alanyl-L-glutamine + H2O <-> L-alanine + L-glutamine in the cytosol. Hydrolysis of L-alanyl-L-glutamine (EC 3.4.11.23), encoded by (WP_004259611.1 or D065_RS13055) or D065_RS15725.
- L-alanyl-L-glutamate + H2O <-> L-alanine + L-glutamate in the cytosol. Hydrolysis of L-alanyl-L-glutamate (EC 3.4.11.23), encoded by (WP_004259611.1 or D065_RS13055) or D065_RS15725.
- L-alanylglycine + H2O <-> L-alanine + Glycine in the cytosol. Hydrolysis of L-alanylglycine (EC 3.4.11.23), encoded by (D065_RS13055 or WP_004259611.1) or D065_RS15725.
- L-alanyl-L-histidine + H2O <-> L-alanine + L-histidine in the cytosol. Hydrolysis of L-alanyl-L-histidine (EC 3.4.11.23), encoded by (WP_004259611.1 or D065_RS13055) or D065_RS15725.
- L-alanyl-L-leucine + H2O <-> L-alanine + L-leucine in the cytosol. Hydrolysis of L-alanyl-L-leucine (EC 3.4.11.23), encoded by (D065_RS13055 or WP_004259611.1) or D065_RS15725.
- L-alanyl-L-threonine + H2O <-> L-alanine + L-threonine in the cytosol. Hydrolysis of L-alanyl-L-threonine (EC 3.4.11.23), encoded by (D065_RS13055 or WP_004259611.1) or D065_RS15725.
- H2O + L-methionyl-L-alanine <-> L-alanine + L-methionine in the cytosol. Hydrolysis of L-methionyl-L-alanine (EC 3.4.11.23), encoded by (D065_RS13055 or WP_004259611.1) or D065_RS15725.
- Glycyl-L-methionine + H2O <-> Glycine + L-methionine in the cytosol. Hydrolysis of Glycyl-L-methionine (EC 3.4.11.23), encoded by (D065_RS13055 or WP_004259611.1) or D065_RS15725.
- Glycyl-L-asparagine + H2O <-> L-asparagine + Glycine in the cytosol. Hydrolysis of Glycyl-L-asparagine (EC 3.4.11.23), encoded by (WP_004259611.1 or D065_RS13055) or D065_RS15725.
- Glycyl-L-aspartate + H2O <-> L-aspartate + Glycine in the cytosol. Hydrolysis of Glycyl-L-aspartate (EC 3.4.11.23), encoded by (D065_RS13055 or WP_004259611.1) or D065_RS15725.
- Glycyl-L-glutamine + H2O <-> L-glutamine + Glycine in the cytosol. Hydrolysis of Glycyl-L-glutamine (EC 3.4.11.23), encoded by (D065_RS13055 or WP_004259611.1) or D065_RS15725.
- Glycyl-L-glutamate + H2O <-> L-glutamate + Glycine in the cytosol. Hydrolysis of Glycyl-L-glutamate (EC 3.4.11.23), encoded by (D065_RS13055 or WP_004259611.1) or D065_RS15725.
- Glycylleucine + H2O <-> Glycine + L-leucine in the cytosol. Hydrolysis of Glycylleucine (EC 3.4.11.2), encoded by (D065_RS13055 or WP_004259611.1) or D065_RS15725.
- Glycylphenylalanine + H2O <-> Glycine + L-phenylalanine in the cytosol. Hydrolysis of Glycylphenylalanine (EC 3.4.11.2), encoded by (WP_004259611.1 or D065_RS13055) or D065_RS15725.
- Glycylproline + H2O <-> Glycine + L-proline in the cytosol. Hydrolysis of Prolylglycine (EC 3.4.13.18), encoded by (D065_RS13055 or WP_004259611.1) or D065_RS15725.
- Glycyl-L-tyrosine + H2O <-> Glycine + L-tyrosine in the cytosol. Hydrolysis of Glycyl-L-tyrosine (EC 3.4.11.23), encoded by (D065_RS13055 or WP_004259611.1) or D065_RS15725.
- Gly-Cys + H2O -> L-cysteine + Glycine in the cytosol. Gly-Cys aminopeptidase, encoded by (WP_004259611.1 or D065_RS13055) or D065_RS15725.

Genes: D065_RS13055, WP_004259611.1, D065_RS15725